One subsystem of Generated by homology with MetaCyc database (JunGeng/Microbiota-D3), a genome-scale metabolic model of Hoylesella buccalis ATCC 35310: 3 reactions and 3 genes.

- L-histidine → ammonium + urocanate in the system. histidase (EC 4.3.1.3), encoded by WP_004348849.1.
- urocanate + H2O → 4-imidazolone-5-propanoate in the system. urocanase (EC 4.2.1.49), encoded by WP_004348851.1.
- 4-imidazolone-5-propanoate + H2O → N-formimino-L-glutamate in the system. imidazolone-5-propionate hydrolase;imidazole propionase;imidazolonepropionase (EC 3.5.2.7), encoded by WP_004348847.1. PMID 16990261.

Subsystem: L-histidine degradation II